BbigeminaBOND (maureencarey/paradigm): tRNA charging
Organism: an organism or community that the file does not name
20 reactions and 33 genes.
The model file names no subsystems; reactions are grouped by the subsystem or pathway that their identifiers have in BiGG, VMH, KEGG or MetaCyc, so a group may be only a fragment of its pathway.

1. Alanyl-tRNA synthetase (ALATRS), EC 6.1.1.7
   L-Alanine + ATP + TRNA(Ala) -> L-Alanyl-tRNA(Ala) + AMP + Diphosphate  (cytosol)
   Genes: BBBOND_0404330-t26_1-p1
   MetaNetX MNXR95701

2. Arginyl-tRNA synthetase (ARGTRS), EC 6.1.1.19
   L-Arginine + ATP + TRNA(Arg) -> AMP + L-Arginyl-tRNA(Arg) + Diphosphate  (cytosol)
   Genes: BBBOND_0202610-t26_1-p1 or BBBOND_0402230-t26_1-p1
   KEGG R03646; MetaNetX MNXR95950

3. Aspartyl-tRNA synthetase (ASPTRS), EC 6.1.1.23, 6.1.1.12
   L-Aspartate + ATP + TRNA(Asp) -> AMP + L-Aspartyl-tRNA(Asp) + Diphosphate  (cytosol)
   Genes: BBBOND_0405360-t26_1-p1
   KEGG R05577; MetaNetX MNXR96101

4. Lysyl-tRNA synthetase (LYSTRS), EC 6.1.1.6
   ATP + L-Lysine + TRNA(Lys) -> AMP + L-Lysine-tRNA (Lys) + Diphosphate  (cytosol)
   Genes: BBBOND_0200990-t26_1-p1 or BBBOND_0211630-t26_1-p1
   KEGG R03658; MetaNetX MNXR101264

5. Valyl-tRNA synthetase (VALTRS), EC 6.1.1.9
   ATP + TRNA(Val) + L-Valine -> AMP + Diphosphate + L-Valyl-tRNA(Val)  (cytosol)
   Genes: BBBOND_0305510-t26_1-p1 or BBBOND_0307430-t26_1-p1
   KEGG R03665; MetaNetX MNXR105186

6. Phenylalanyl-tRNA synthetase (PHETRS), EC 6.1.1.20
   ATP + L-Phenylalanine + TRNA(Phe) -> AMP + L-Phenylalanyl-tRNA(Phe) + Diphosphate  (cytosol)
   Genes: (BBBOND_0306130-t26_1-p1 and BBBOND_0313290-t26_1-p1) or BBBOND_0313290-t26_1-p1
   KEGG R03660; MetaNetX MNXR102634

7. Seryl-tRNA synthetase (selenocystein) (SERTRS2), EC 6.1.1.11
   ATP + L-Serine + TRNA(SeCys) -> AMP + Diphosphate + L-Seryl-tRNA(Sec)  (cytosol)
   Genes: BBBOND_0400920-t26_1-p1 or BBBOND_0402510-t26_1-p1
   MetaNetX MNXR104309

8. Cysteinyl-tRNA synthetase (CYSTRS), EC 6.1.1.15, 6.1.1.16
   ATP + L-Cysteine + TRNA(Cys) -> AMP + L-Cysteinyl-tRNA(Cys) + Diphosphate  (cytosol)
   Genes: BBBOND_0206520-t26_1-p1 or BBBOND_0307230-t26_1-p1
   KEGG R03650; MetaNetX MNXR97018

9. Leucyl-tRNA synthetase (LEUTRS), EC 6.1.1.4
   ATP + L-Leucine + TRNA(Leu) -> AMP + L-Leucyl-tRNA(Leu) + Diphosphate  (cytosol)
   Genes: BBBOND_0307230-t26_1-p1 or BBBOND_0404450-t26_1-p1
   KEGG R03657; MetaNetX MNXR101053

10. Methionyl-tRNA synthetase (METTRS), EC 6.1.1.10
   ATP + L-Methionine + TRNA(Met) -> AMP + L-Methionyl-tRNA (Met) + Diphosphate  (cytosol)
   Genes: BBBOND_0207070-t26_1-p1 or BBBOND_0401560-t26_1-p1
   KEGG R03659; MetaNetX MNXR101488

11. Threonyl-tRNA synthetase (THRTRS), EC 6.1.1.3
   ATP + L-Threonine + TRNA(Thr) -> AMP + Diphosphate + L-Threonyl-tRNA(Thr)  (cytosol)
   Genes: BBBOND_0105550-t26_1-p1
   KEGG R03663; MetaNetX MNXR104848

12. Tryptophanyl-tRNA synthetase (TRPTRS), EC 6.1.1.2
   ATP + TRNA(Trp) + L-Tryptophan -> AMP + Diphosphate + L-Tryptophanyl-tRNA(Trp)  (cytosol)
   Genes: BBBOND_0304170-t26_1-p1 or BBBOND_0312210-t26_1-p1
   KEGG R03664; MetaNetX MNXR104948

13. Asparaginyl-tRNA synthetase (ASNTRS), EC 6.1.1.22
   L-Asparagine + ATP + TRNA Asn C10H17O10PR2 -> AMP + L-Asparaginyl-tRNA(Asn) + Diphosphate  (cytosol)
   Genes: BBBOND_0100960-t26_1-p1 or BBBOND_0107080-t26_1-p1 or BBBOND_0405360-t26_1-p1
   KEGG R03648; MetaNetX MNXR96064

14. Glutaminyl-tRNA synthetase (GLNTRS), EC 6.1.1.18
   ATP + L-Glutamine + TRNA(Gln) -> AMP + L-Glutaminyl-tRNA(Gln) + Diphosphate  (cytosol)
   Genes: BBBOND_0307760-t26_1-p1 or BBBOND_0313520-t26_1-p1
   KEGG R03652; MetaNetX MNXR100257

15. Glycyl-tRNA synthetase (GLYTRS), EC 6.1.1.14
   ATP + Glycine + TRNA(Gly) -> AMP + Glycyl-tRNA(Gly) + Diphosphate  (cytosol)
   Genes: BBBOND_0208080-t26_1-p1
   KEGG R03654; MetaNetX MNXR100365

16. Histidyl-tRNA synthetase (HISTRS), EC 6.1.1.21
   ATP + L-Histidine + TRNA(His) -> AMP + L-Histidyl-tRNA(His) + Diphosphate  (cytosol)
   Genes: BBBOND_0309480-t26_1-p1 or BBBOND_0402730-t26_1-p1
   KEGG R03655; MetaNetX MNXR100643

17. Isoleucyl-tRNA synthetase (ILETRS), EC 6.1.1.5
   ATP + L-Isoleucine + TRNA(Ile) -> AMP + L-Isoleucyl-tRNA(Ile) + Diphosphate  (cytosol)
   Genes: BBBOND_0104500-t26_1-p1 or BBBOND_0307430-t26_1-p1 or BBBOND_0307550-t26_1-p1
   KEGG R03656; MetaNetX MNXR100820

18. Prolyl-tRNA synthetase (PROTRS), EC 6.1.1.15
   ATP + L-Proline + TRNA(Pro) -> AMP + Diphosphate + L-Prolyl-tRNA(Pro)  (cytosol)
   Genes: BBBOND_0101000-t26_1-p1 or BBBOND_0402460-t26_1-p1
   KEGG R03661; MetaNetX MNXR103208

19. Seryl-tRNA synthetase (SERTRS), EC 6.1.1.11
   ATP + L-Serine + TRNA(Ser) -> AMP + Diphosphate + L-Seryl-tRNA(Ser)  (cytosol)
   Genes: BBBOND_0400920-t26_1-p1 or BBBOND_0402510-t26_1-p1
   KEGG R03662; MetaNetX MNXR104350

20. Tyrosyl-tRNA synthetase (TYRTRS), EC 6.1.1.1
   ATP + TRNA(Tyr) + L-Tyrosine -> AMP + Diphosphate + L-Tyrosyl-tRNA(Tyr)  (cytosol)
   Genes: BBBOND_0108700-t26_1-p1 or BBBOND_0202210-t26_1-p1
   KEGG R02918; MetaNetX MNXR105001

Genes: BBBOND_0404330-t26_1-p1, BBBOND_0202610-t26_1-p1, BBBOND_0402230-t26_1-p1, BBBOND_0405360-t26_1-p1, BBBOND_0200990-t26_1-p1, BBBOND_0211630-t26_1-p1, BBBOND_0305510-t26_1-p1, BBBOND_0307430-t26_1-p1, BBBOND_0306130-t26_1-p1, BBBOND_0313290-t26_1-p1, BBBOND_0400920-t26_1-p1, BBBOND_0402510-t26_1-p1, BBBOND_0206520-t26_1-p1, BBBOND_0307230-t26_1-p1, BBBOND_0404450-t26_1-p1, BBBOND_0207070-t26_1-p1, BBBOND_0401560-t26_1-p1, BBBOND_0105550-t26_1-p1, BBBOND_0304170-t26_1-p1, BBBOND_0312210-t26_1-p1, BBBOND_0100960-t26_1-p1, BBBOND_0107080-t26_1-p1, BBBOND_0307760-t26_1-p1, BBBOND_0313520-t26_1-p1, BBBOND_0208080-t26_1-p1, BBBOND_0309480-t26_1-p1, BBBOND_0402730-t26_1-p1, BBBOND_0104500-t26_1-p1, BBBOND_0307550-t26_1-p1, BBBOND_0101000-t26_1-p1, BBBOND_0402460-t26_1-p1, BBBOND_0108700-t26_1-p1, BBBOND_0202210-t26_1-p1